One subsystem of bin_7_acI-B2_SEED_model (joshamilton/Hamilton_acI_2017), a genome-scale metabolic model of an organism or community that the file does not name: 5 reactions and 2 genes.
The model file names no subsystems; reactions are grouped by the subsystem or pathway that their identifiers have in BiGG, VMH, KEGG or MetaCyc, so a group may be only a fragment of its pathway.

reaction | equation | compartment | EC | gene rule | PMID
(S)-3-Hydroxyisobutyryl-CoA hydro-lyase | Methacrylyl-CoA + H2O <=> (S)-3-Hydroxyisobutyryl-CoA | cytosol_0 | 4.2.1.17 | bin_7_acI-B2_CDS_2515 | -
3-methylbutanoyl-CoA:enzyme N6-(dihydrolipoyl)lysine | Isovaleryl-CoA + Dihydrolipoamide <=> S-(3-Methylbutanoyl)-dihydrolipoamide-E + CoA | cytosol_0 | 2.3.1.168 | bin_7_acI-B2_CDS_3339 | -
(S)-2-methylbutanoyl-CoA:enzyme N6-(dihydrolipoyl)lysine | Dihydrolipoamide + 2-Methylbutyryl-CoA <=> CoA + S-(2-Methylbutanoyl)-dihydrolipoamide-E | cytosol_0 | 2.3.1.168 | bin_7_acI-B2_CDS_3339 | -
(2S,3S)-3-Hydroxy-2-methylbutanoyl-CoA hydro-liase | 2-methyl-3-hydroxy-butyryl-CoA <=> H2O + Tiglyl-CoA | cytosol_0 | 4.2.1.17 | bin_7_acI-B2_CDS_2515 | -
2-methylpropanoyl-CoA:enzyme N6-(dihydrolipoyl)lysine | Dihydrolipoamide + Isobutyryl-CoA <=> CoA + S-(2-Methylpropionyl)-dihydrolipoamide | cytosol_0 | 2.3.1.168 | bin_7_acI-B2_CDS_3339 | -

Subsystem: Valine, leucine and isoleucine degradation